Cardiolipin Biosynthesis CL(10:0/i-18:0/22:0/i-22:0) (PW183810)

Organism: Homo sapiens
Category: Metabolic

Summary
Cardiolipin (CL) is an important component of the inner mitochondrial membrane where it constitutes about 20% of the total lipid composition. It is essential for the optimal function of numerous enzymes that are involved in mitochondrial energy metabolism (Wikipedia). Cardiolipin biosynthesis occurs mainly in the mitochondria, but there also exists an alternative synthesis route for CDP-diacylglycerol that takes place in the endoplasmic reticulum. This second route may supplement this pathway. All membrane-localized enzymes are coloured dark green in the image. First, dihydroxyacetone phosphate (or glycerone phosphate) from glycolysis is used by the cytosolic enzyme glycerol-3-phosphate dehydrogenase [NAD(+)] to synthesize sn-glycerol 3-phosphate. Second, the mitochondrial outer membrane enzyme glycerol-3-phosphate acyltransferase esterifies an acyl-group to the sn-1 position of sn-glycerol 3-phosphate to form 1-acyl-sn-glycerol 3-phosphate (lysophosphatidic acid or LPA). Third, the enzyme 1-acyl-sn-glycerol-3-phosphate acyltransferase converts LPA into phosphatidic acid (PA or 1,2-diacyl-sn-glycerol 3-phosphate) by esterifying an acyl-group to the sn-2 position of the glycerol backbone. PA is then transferred to the inner mitochondrial membrane to continue cardiolipin synthesis. Fourth, magnesium-dependent phosphatidate cytidylyltransferase catalyzes the conversion of PA into CDP-diacylglycerol. Fifth, CDP-diacylglycerol--glycerol-3-phosphate 3-phosphatidyltransferase synthesizes phosphatidylglycerophosphate (PGP). Sixth, phosphatidylglycerophosphatase and protein-tyrosine phosphatase dephosphorylates PGP to form phosphatidylglycerol (PG). Last, cardiolipin synthase catalyzes the synthesis of cardiolipin by transferring a phosphatidyl group from a second CDP-diacylglycerol to PG. It requires a divalent metal cation cofactor.

References
PMID 16678169, PMID 21173190, PMID 22409430, PMID 16460752